Pantothenate and CoA biosynthesis in Lactobacillus johnsonii
Subsystem of Lactobacillus johnsonii strain UBA1156 (Tjmoutinho/Lactobacillus), a genome-scale metabolic model of Lactobacillus johnsonii. It holds 9 reactions and 4 genes.
The model file names no subsystems; reactions are grouped by the subsystem or pathway that their identifiers have in BiGG, VMH, KEGG or MetaCyc, so a group may be only a fragment of its pathway.

reaction | equation | compartment | EC | gene rule | PMID
rxn12510_c: ATP:pantothenate 4'-phosphotransferase | ATP + PAN <-> ADP + H+ + 4-phosphopantothenate | cytosol | 2.7.1.33 | 33959_._342_._peg_._1479 or 33959_._342_._peg_._1479 | -
rxn09177_c: (R)-4'-Phosphopantothenate:L-cysteine ligase | CTP + L-Cysteine + 4-phosphopantothenate -> PPi + CMP + 2 H+ + (R)-4'-Phosphopantothenoyl-L-cysteine | cytosol | 6.3.2.5 | 33959_._342_._peg_._856 | -
rxn03047_c: ATP:pantothenate 4'-phosphotransferase | ATP + N-Pantothenoylcysteine <-> ADP + H+ + (R)-4'-Phosphopantothenoyl-L-cysteine | cytosol | 2.7.1.33 | 33959_._342_._peg_._1479 | -
rxn02341_c: N-[(R)-4'-Phosphopantothenoyl]-L-cysteine carboxy-lyase | H+ + (R)-4'-Phosphopantothenoyl-L-cysteine -> CO2 + Phosphopantetheine | cytosol | 4.1.1.36 | 33959_._342_._peg_._856 and 33959_._342_._peg_._856 | -
rxn02175_c: ATP:pantetheine-4'-phosphate adenylyltransferase | ATP + Phosphopantetheine <-> PPi + Dephospho-CoA | cytosol | 2.7.7.3 | 33959_._342_._peg_._1039 | -
rxn00100_c: ATP:dephospho-CoA 3'-phosphotransferase | ATP + Dephospho-CoA -> ADP + CoA + H+ | cytosol | 2.7.1.24 | 33959_._342_._peg_._252 | -
rxn02128_c: ATP:pantothenate 4'-phosphotransferase | ATP + Pantetheine <-> ADP + H+ + Phosphopantetheine | cytosol | 2.7.1.33, 2.7.1.34 | 33959_._342_._peg_._1479 | -
rxn06022_c: [Acyl-carrier-protein] 4'-pantetheine-phosphohydrolase | 2 H+ + Phosphopantetheine + apo-ACP -> H2O + ACP | cytosol | 3.1.4.14 | - | -
rxn12512_c: (R)-4'-Phosphopantothenate:L-cysteine ligase | ATP + L-Cysteine + 4-phosphopantothenate -> PPi + AMP + 2 H+ + (R)-4'-Phosphopantothenoyl-L-cysteine | cytosol | 6.3.2.5, 6.3.2.51 | 33959_._342_._peg_._856 | -

Genes: 33959_._342_._peg_._856, 33959_._342_._peg_._252, 33959_._342_._peg_._1039, 33959_._342_._peg_._1479